Purine synthesis in Staphylococcus aureus M0934
Subsystem of AGORA2 Staphylococcus aureus M0934, a genome-scale metabolic model of Staphylococcus aureus M0934, version 2.01. It holds 11 reactions and 12 genes.

1. adenylsuccinate lyase, EC 4.3.2.2
   N6-(1,2-Dicarboxyethyl)-AMP <=> AMP + Fumarate  (cytosol)
   Genes: U3O_RS05505

2. adenylosuccinate lyase, EC 4.3.2.2
   (S)-2-[5-Amino-1-(5-phospho-D-ribosyl)imidazole-4-carboxamido]succinate <=> 5-Amino-1-(5-Phospho-D-ribosyl)imidazole-4-carboxamide + Fumarate  (cytosol)
   Genes: U3O_RS05505

3. Phosphoribosylaminoimidazolecarboxamide Formyltransferase, EC 2.1.2.3
   10-Formyltetrahydrofolate + 5-Amino-1-(5-Phospho-D-ribosyl)imidazole-4-carboxamide <=> 5-Formamido-1-(5-phospho-D-ribosyl)imidazole-4-carboxamide + 5,6,7,8-Tetrahydrofolate  (cytosol)
   Genes: 1158701.3.1957_12.peg

4. IMP Cyclohydrolase, EC 2.1.2.3, 3.5.4.10
   H2O + IMP <=> 5-Formamido-1-(5-phospho-D-ribosyl)imidazole-4-carboxamide  (cytosol)
   Genes: 1158701.3.1957_12.peg

5. Glutamine Phosphoribosyldiphosphate Amidotransferase, EC 2.4.2.14
   L-glutamine + H2O + 5-Phospho-alpha-D-ribose 1-diphosphate => L-glutamate + Diphosphate + 5-Phospho-beta-D-ribosylamine  (cytosol)
   Genes: 1158701.3.1954.peg

6. phosphoribosylglycinamide synthetase, EC 6.3.4.13
   ATP + Glycine + 5-Phospho-beta-D-ribosylamine => ADP + N1-(5-Phospho-D-ribosyl)glycinamide + H+ + phosphate  (cytosol)
   Genes: 1158701.3.1958.peg

7. phosphoribosylglycinamide formyltransferase, irreversible, EC 2.1.2.2
   10-Formyltetrahydrofolate + N1-(5-Phospho-D-ribosyl)glycinamide => N2-Formyl-N1-(5-phospho-D-ribosyl)glycinamide + H+ + 5,6,7,8-Tetrahydrofolate  (cytosol)
   Genes: 1158701.3.1956_3.peg

8. Phosphoribosylformylglycinamidine Synthase, EC 6.3.5.3
   ATP + N2-Formyl-N1-(5-phospho-D-ribosyl)glycinamide + L-glutamine + H2O => ADP + 2-(Formamido)-N1-(5-phospho-D-ribosyl)acetamidine + L-glutamate + H+ + phosphate  (cytosol)
   Genes: 1158701.3.1951_7.peg or 1158701.3.1952_6.peg or 1158701.3.1953_5.peg

9. phosphoribosylaminoimidazole synthase, EC 6.3.3.1
   ATP + 2-(Formamido)-N1-(5-phospho-D-ribosyl)acetamidine => ADP + 5-amino-1-(5-phospho-D-ribosyl)imidazole + 2 H+ + phosphate  (cytosol)
   Genes: 1158701.3.1955_8.peg

10. Phosphoribosylaminoimidazole carboxylase, EC 4.1.1.21
   5-amino-1-(5-phospho-D-ribosyl)imidazole + ATP + Bicarbonate => 5-amino-1-(5-phospho-D-ribosyl)imidazole-4-carboxylate + ADP + H+ + phosphate  (cytosol)
   Genes: 1158701.3.1948_22.peg or 1158701.3.1949_15.peg

11. phosphoribosylaminoimidazolesuccinocarboxamide synthase, EC 6.3.2.6
   5-amino-1-(5-phospho-D-ribosyl)imidazole-4-carboxylate + L-aspartate + ATP => (S)-2-[5-Amino-1-(5-phospho-D-ribosyl)imidazole-4-carboxamido]succinate + ADP + H+ + phosphate  (cytosol)
   Genes: 1158701.3.1950_10.peg